Cardiolipin Biosynthesis CL(i-13:0/a-21:0/a-17:0/a-21:0) (SMP0056292, PW057210)

Organism: Homo sapiens
Category: Disease

Summary:
Cardiolipin (CL) is an important component of the inner mitochondrial membrane where it constitutes about 20% of the total lipid composition. It is essential for the optimal function of numerous enzymes that are involved in mitochondrial energy metabolism. (Wikipedia) Cardiolipin biosynthesis occurs mainly in the mitochondria, but there also exists an alternative synthesis route for CDP-diacylglycerol that takes place in the endoplasmic reticulum. This second route may supplement this pathway. All membrane-localized enzymes are coloured dark green in the image. First, dihydroxyacetone phosphate (or glycerone phosphate) from glycolysis is used by the cytosolic enzyme glycerol-3-phosphate dehydrogenase [NAD(+)] to synthesize sn-glycerol 3-phosphate. Second, the mitochondrial outer membrane enzyme glycerol-3-phosphate acyltransferase esterifies an acyl-group to the sn-1 position of sn-glycerol 3-phosphate to form 1-acyl-sn-glycerol 3-phosphate (lysophosphatidic acid or LPA). Third, the enzyme 1-acyl-sn-glycerol-3-phosphate acyltransferase converts LPA into phosphatidic acid (PA or 1,2-diacyl-sn-glycerol 3-phosphate) by esterifying an acyl-group to the sn-2 position of the glycerol backbone. PA is then transferred to the inner mitochondrial membrane to continue cardiolipin synthesis. Fourth, magnesium-dependent phosphatidate cytidylyltransferase catalyzes the conversion of PA into CDP-diacylglycerol. Fifth, CDP-diacylglycerol--glycerol-3-phosphate 3-phosphatidyltransferase synthesizes phosphatidylglycerophosphate (PGP). Sixth, phosphatidylglycerophosphatase and protein-tyrosine phosphatase dephosphorylates PGP to form phosphatidylglycerol (PG). Last, cardiolipin synthase catalyzes the synthesis of cardiolipin by transferring a phosphatidyl group from a second CDP-diacylglycerol to PG. It requires a divalent metal cation cofactor. Newly synthesized cardiolipins undergo remodeling, a process carried out by the enzyme tafazzin. A mutated tafazzin gene disrupts this post-synthetic remodeling and causes Barth syndrome (BTHS), an X-linked human disease (PMID: 16973164). BTHS patients seem to lack acyl specificity and consequently, many potential cardiolipin species can exist (PMID: 16226238).

Proteins:
Phosphatidate cytidylyltransferase 2 (CDS2, O95674); Cardiolipin synthase (CRLS1, Q9UJA2); CDP-diacylglycerol--glycerol-3-phosphate 3-phosphatidyltransferase, mitochondrial (PGS1, Q32NB8); Glycerol-3-phosphate acyltransferase 1, mitochondrial (GPAM, Q9HCL2); Glycerol-3-phosphate dehydrogenase [NAD(+)], cytoplasmic (GPD1, P21695); Phosphatidylglycerophosphatase and protein-tyrosine phosphatase 1 (PTPMT1, Q8WUK0); 1-acyl-sn-glycerol-3-phosphate acyltransferase epsilon (AGPAT5, Q9NUQ2)

Metabolites:
Anteisoheneicosanoyl-CoA; CDP-DG(a-17:0/a-21:0); CDP-DG(i-13:0/a-21:0); CL(i-13:0/a-21:0/a-17:0/a-21:0); Coenzyme A; Cytidine monophosphate; Cytidine triphosphate; Dihydroxyacetone phosphate; Glycerol 3-phosphate; Hydrogen Ion; Isotridecanoyl-CoA; LPA(i-13:0/0:0); NAD; NADH; PA(i-13:0/a-21:0); PG(i-13:0/a-21:0); PGP(i-13:0/a-21:0); Phosphate; Pyrophosphate; Water

Steps:
1. NADH + Dihydroxyacetone phosphate + Hydrogen Ion => NAD + Glycerol 3-phosphate; enzyme: Glycerol-3-phosphate dehydrogenase [NAD(+)], cytoplasmic (GPD1)
2. Isotridecanoyl-CoA + Glycerol 3-phosphate => Coenzyme A + LPA(i-13:0/0:0); enzyme: Glycerol-3-phosphate acyltransferase 1, mitochondrial (GPAM)
3. LPA(i-13:0/0:0) + Anteisoheneicosanoyl-CoA => Coenzyme A + PA(i-13:0/a-21:0); enzyme: 1-acyl-sn-glycerol-3-phosphate acyltransferase epsilon (AGPAT5)
4. Cytidine triphosphate + PA(i-13:0/a-21:0) => Pyrophosphate + CDP-DG(i-13:0/a-21:0); enzyme: Phosphatidate cytidylyltransferase 2 (CDS2); EC 2.7.7.41
5. CDP-DG(i-13:0/a-21:0) + Glycerol 3-phosphate => Cytidine monophosphate + PGP(i-13:0/a-21:0); enzyme: CDP-diacylglycerol--glycerol-3-phosphate 3-phosphatidyltransferase, mitochondrial (PGS1); EC 2.7.8.5
6. PGP(i-13:0/a-21:0) + Water => PG(i-13:0/a-21:0) + Phosphate; enzyme: Phosphatidylglycerophosphatase and protein-tyrosine phosphatase 1 (PTPMT1)
7. CDP-DG(a-17:0/a-21:0) + PG(i-13:0/a-21:0) => Cytidine monophosphate + CL(i-13:0/a-21:0/a-17:0/a-21:0); enzyme: Cardiolipin synthase (CRLS1)

Linked pathways:
Glycolysis via Dihydroxyacetone phosphate

References:
PMID 16678169, PMID 21173190, PMID 22409430, PMID 18238778, PMID 16460752, PMID 24549054, PMID 7772607, PMID 14702039, PMID 17974005